One subsystem of KBase model GCF_000224005.2, a genome-scale metabolic model of Marichromatium purpuratum 984: 11 reactions and 10 genes.
The model file names no subsystems; reactions are grouped by the subsystem or pathway that their identifiers have in BiGG, VMH, KEGG or MetaCyc, so a group may be only a fragment of its pathway.

1. (S)-malate:NAD+ oxidoreductase, EC 1.1.1.299, 1.1.1.37
   NAD + L-Malate ⇌ NADH + Oxaloacetate + H+  (cytosol)
   Genes: MARPU_RS15360

2. acetyl-CoA:oxaloacetate C-acetyltransferase (thioester-hydrolysing), EC 2.3.3.1, 2.3.3.16, 2.3.3.3
   H2O + Acetyl-CoA + Oxaloacetate → CoA + H+ + Citrate  (cytosol)
   Genes: MARPU_RS15355 and MARPU_RS12190

3. citrate hydro-lyase (cis-aconitate-forming), EC 4.2.1.3, 4.2.1.4
   Citrate ⇌ H2O + cis-Aconitate  (cytosol)
   Genes: MARPU_RS11420

4. isocitrate hydro-lyase (cis-aconitate-forming), EC 4.2.1.3
   Isocitrate ⇌ H2O + cis-Aconitate  (cytosol)
   Genes: MARPU_RS11420

5. Succinate:CoA ligase (ADP-forming), EC 6.2.1.5
   ATP + CoA + Succinate ⇌ ADP + Phosphate + Succinyl-CoA  (cytosol)
   Genes: MARPU_RS10215 and MARPU_RS10220

6. succinyl-CoA:enzyme N6-(dihydrolipoyl)lysine S-succinyltransferase, EC 2.3.1.61
   Succinyl-CoA + Dihydrolipoamide ⇌ CoA + S-Succinyldihydrolipoamide  (cytosol)
   Genes: MARPU_RS12385

7. 3-Carboxy-1-hydroxypropyl-ThPP:lipoamde, EC 1.2.4.2
   Lipoamide + 3-Carboxy-1-hydroxypropyl-ThPP ⇌ TPP + S-Succinyldihydrolipoamide  (cytosol)
   Genes: MARPU_RS12380

8. 2-Oxoglutarate:Thiamin diphosphate 2-oxidoreductase(decarboxylating, EC 1.2.4.2
   2-Oxoglutarate + TPP + H+ → CO2 + 3-Carboxy-1-hydroxypropyl-ThPP  (cytosol)
   Genes: MARPU_RS12380

9. (S)-malate hydro-lyase (fumarate-forming), EC 4.2.1.2
   L-Malate ⇌ H2O + Fumarate  (cytosol)
   Genes: MARPU_RS05450

10. Isocitrate:NADP+ oxidoreductase (decarboxylating), EC 1.1.1.42
   NADP + Isocitrate ⇌ NADPH + H+ + Oxalosuccinate  (cytosol)
   Genes: MARPU_RS11405

11. oxalosuccinate carboxy-lyase (2-oxoglutarate-forming), EC 1.1.1.42, 4.1.1.-
   H+ + Oxalosuccinate → CO2 + 2-Oxoglutarate  (cytosol)
   Genes: MARPU_RS11405

Genes: MARPU_RS11405, MARPU_RS12380, MARPU_RS12385, MARPU_RS15360, MARPU_RS10215, MARPU_RS10220, MARPU_RS05450, MARPU_RS11420, MARPU_RS15355, MARPU_RS12190

Subsystem: Citrate cycle (TCA cycle)